A KEGG organism pathway
Organism: Corynebacterium pseudotuberculosis CIP 52.97 (Prokaryotes > Bacteria > Actinomycetota > Corynebacterium)
Genes are placed on KEGG's reference pathway by orthology. The organism may not use every step.

[Genes]
* ligA (CPCIP5297_04530): NAD-dependent DNA ligase LigA [K01972; EC 6.5.1.2]
* dnaB (CPCIP5297_10475): replicative DNA helicase [K02314; EC 5.6.2.3]
* CPCIP5297_07720: DNA primase [K02316; EC 2.7.7.101]
* polA (CPCIP5297_04865): DNA polymerase I [K02335; EC 2.7.7.7]
* dnaE (CPCIP5297_07115): DNA polymerase III subunit alpha [K02337; EC 2.7.7.7]
* CPCIP5297_00015: DNA polymerase III subunit beta [K02338; EC 2.7.7.7]
* holA (CPCIP5297_08025): DNA polymerase III subunit delta [K02340; EC 2.7.7.7]
* CPCIP5297_01235: DNA polymerase III subunit delta' [K02341; EC 2.7.7.7]
* CPCIP5297_00905: DNA polymerase III subunit epsilon [K02342; EC 2.7.7.7]
* CPCIP5297_04525: 3'-5' exonuclease [K02342; EC 2.7.7.7]
* CPCIP5297_04675: 3'-5' exonuclease [K02342; EC 2.7.7.7]
* CPCIP5297_07080: DNA polymerase III subunit epsilon [K02342; EC 2.7.7.7]
* CPCIP5297_00850: DNA polymerase III subunit gamma and tau [K02343; EC 2.7.7.7]
* CPCIP5297_06825: ribonuclease HII [K03470; EC 3.1.26.4]
* CPCIP5297_07615: bifunctional RNase H/acid phosphatase [K22316; EC 3.1.26.4, 3.1.3.73]

This pathway is DNA replication - Corynebacterium pseudotuberculosis CIP 52.97.
KEGG pathway coi03030
Class: Genetic Information Processing > Replication and repair
